Pathway: 2-Oxocarboxylic acid metabolism - Planctomyces sp. SH-PL14
KEGG pathway pls01210
Organism: Planctomyces sp. SH-PL14 (Prokaryotes > Bacteria > Planctomycetota > Planctomyces)
Derived from the reference map by orthology, which does not show that the pathway is active here.
Class: Pathway map

## Valine/isoleucine biosynthesis, pyruvate => valine / 2-oxobutanoate => isoleucine (module M00019, complete in this genome)
(1) Pyruvate => (S)-2-Acetolactate. (S)-2-Acetolactate + CO2 <=> 2 Pyruvate (R00226, EC 2.2.1.6). Catalysed by acetolactate synthase I/II/III large subunit: ilvB (VT03_08190); acetolactate synthase I/III small subunit: ilvH (VT03_12700).
(2) (S)-2-Acetolactate <=> 3-Hydroxy-3-methyl-2-oxobutanoic acid (R05071, EC 1.1.1.86). Catalysed by ketol-acid reductoisomerase: ilvC (VT03_12705).
(3) 3-Hydroxy-3-methyl-2-oxobutanoic acid => (R)-2,3-Dihydroxy-3-methylbutanoate. (R)-2,3-Dihydroxy-3-methylbutanoate + NADP+ <=> 3-Hydroxy-3-methyl-2-oxobutanoic acid + NADPH + H+ (R04440, EC 1.1.1.86). Catalysed by ketol-acid reductoisomerase: ilvC.
Alternative to steps 2-3: (S)-2-Acetolactate => (R)-2,3-Dihydroxy-3-methylbutanoate. (R)-2,3-Dihydroxy-3-methylbutanoate + NADP+ <=> (S)-2-Acetolactate + NADPH + H+ (R04439, EC 1.1.1.86). Catalysed by ketol-acid reductoisomerase: ilvC.
(4) (R)-2,3-Dihydroxy-3-methylbutanoate => 3-Methyl-2-oxobutanoic acid. (R)-2,3-Dihydroxy-3-methylbutanoate <=> 3-Methyl-2-oxobutanoic acid + H2O (R04441, EC 4.2.1.9). Catalysed by dihydroxy-acid dehydratase: ilvD_1 (VT03_00035).
(5) 3-Methyl-2-oxobutanoic acid <=> L-Valine. L-Valine + 2-Oxoglutarate <=> 3-Methyl-2-oxobutanoic acid + L-Glutamate (R01214, EC 2.6.1.42). Catalysed by branched-chain amino acid aminotransferase: dat_1 (VT03_12025), ilvE (VT03_29320).
(6) New starting compound: 2-Oxobutanoate => (S)-2-Aceto-2-hydroxybutanoate. Pyruvate + 2-Oxobutanoate <=> (S)-2-Aceto-2-hydroxybutanoate + CO2 (R08648, EC 2.2.1.6). Catalysed by acetolactate synthase I/II/III large subunit: ilvB; acetolactate synthase I/III small subunit: ilvH.
(7) (S)-2-Aceto-2-hydroxybutanoate <=> (R)-3-Hydroxy-3-methyl-2-oxopentanoate (R05069, EC 1.1.1.86). Catalysed by ketol-acid reductoisomerase: ilvC.
(8) (R)-3-Hydroxy-3-methyl-2-oxopentanoate => (R)-2,3-Dihydroxy-3-methylpentanoate. (R)-2,3-Dihydroxy-3-methylpentanoate + NADP+ <=> (R)-3-Hydroxy-3-methyl-2-oxopentanoate + NADPH + H+ (R05068, EC 1.1.1.86). Catalysed by ketol-acid reductoisomerase: ilvC.
(9) (R)-2,3-Dihydroxy-3-methylpentanoate => (S)-3-Methyl-2-oxopentanoic acid. (R)-2,3-Dihydroxy-3-methylpentanoate <=> (S)-3-Methyl-2-oxopentanoic acid + H2O (R05070, EC 4.2.1.9). Catalysed by dihydroxy-acid dehydratase: ilvD_1.
(10) (S)-3-Methyl-2-oxopentanoic acid <=> L-Isoleucine. L-Isoleucine + 2-Oxoglutarate <=> (S)-3-Methyl-2-oxopentanoic acid + L-Glutamate (R02199, EC 2.6.1.42). Catalysed by branched-chain amino acid aminotransferase: dat_1, ilvE.

## Ornithine biosynthesis, glutamate => ornithine (module M00028, complete in this genome)
(1) L-Glutamate => N-Acetyl-L-glutamate. Acetyl-CoA + L-Glutamate <=> CoA + N-Acetyl-L-glutamate (R00259, EC 2.3.1.1). Catalysed by amino-acid N-acetyltransferase: argA (VT03_06450); glutamate N-acetyltransferase / amino-acid N-acetyltransferase: argJ (VT03_30460).
(2) N-Acetyl-L-glutamate => N-Acetyl-L-glutamate 5-phosphate. ATP + N-Acetyl-L-glutamate <=> ADP + N-Acetyl-L-glutamate 5-phosphate (R02649, EC 2.7.2.8). Catalysed by acetylglutamate kinase: argB (VT03_01645).
(3) N-Acetyl-L-glutamate 5-phosphate => N-Acetyl-L-glutamate 5-semialdehyde. N-Acetyl-L-glutamate 5-semialdehyde + Orthophosphate + NADP+ <=> N-Acetyl-L-glutamate 5-phosphate + NADPH + H+ (R03443, EC 1.2.1.38). Catalysed by N-acetyl-gamma-glutamyl-phosphate reductase: argC (VT03_28960).
(4) N-Acetyl-L-glutamate 5-semialdehyde => N-Acetylornithine. N-Acetylornithine + 2-Oxoglutarate <=> N-Acetyl-L-glutamate 5-semialdehyde + L-Glutamate (R02283, EC 2.6.1.11). Catalysed by acetylornithine/N-succinyldiaminopimelate aminotransferase: argD_2 (VT03_29975).
(5) N-Acetylornithine => L-Ornithine. N-Acetylornithine + L-Glutamate <=> L-Ornithine + N-Acetyl-L-glutamate (R02282, EC 2.3.1.35). Catalysed by glutamate N-acetyltransferase / amino-acid N-acetyltransferase: argJ.

## Citrate cycle, first carbon oxidation, oxaloacetate => 2-oxoglutarate (module M00010, complete in this genome)
(1) Oxaloacetate + Acetyl-CoA => Citrate. Citrate + CoA <=> Acetyl-CoA + H2O + Oxaloacetate (R00351, EC 2.3.3.1, 2.3.3.5). Catalysed by citrate synthase: aarA (VT03_19040), citZ (VT03_25885); 2-methylcitrate synthase: prpC (VT03_16145).
(2) Citrate => Isocitrate. Citrate <=> cis-Aconitate + H2O (R01325, EC 4.2.1.3). Catalysed by aconitate hydratase: acn (VT03_25570). Then: Isocitrate <=> cis-Aconitate + H2O (R01900, EC 4.2.1.3). Catalysed by aconitate hydratase: acn. Alternatively: Citrate <=> Isocitrate (R01324, EC 4.2.1.3). Catalysed by aconitate hydratase: acn.
(3) Isocitrate => 2-Oxoglutarate. Isocitrate + NAD+ <=> 2-Oxoglutarate + CO2 + NADH + H+ (R00709, EC 1.1.1.41). Catalysed by isocitrate dehydrogenase (NAD+): icd (VT03_27220).

## Leucine biosynthesis, 2-oxoisovalerate => 2-oxoisocaproate (module M00432, complete in this genome)
(1) 3-Methyl-2-oxobutanoic acid + Acetyl-CoA => alpha-Isopropylmalate. alpha-Isopropylmalate + CoA <=> Acetyl-CoA + 3-Methyl-2-oxobutanoic acid + H2O (R01213, EC 2.3.3.13). Catalysed by 2-isopropylmalate synthase: leuA_1 (VT03_01655), leuA_2 (VT03_29820), leuA_3 (VT03_30685).
(2) alpha-Isopropylmalate => (2R,3S)-3-Isopropylmalate. alpha-Isopropylmalate <=> 2-Isopropylmaleate + H2O (R03968, EC 4.2.1.33). Catalysed by 3-isopropylmalate/(R)-2-methylmalate dehydratase large subunit: leuC (VT03_03980); 3-isopropylmalate/(R)-2-methylmalate dehydratase small subunit: leuD (VT03_06790). Then: (2R,3S)-3-Isopropylmalate <=> 2-Isopropylmaleate + H2O (R04001, EC 4.2.1.33). Catalysed by 3-isopropylmalate/(R)-2-methylmalate dehydratase large subunit: leuC; 3-isopropylmalate/(R)-2-methylmalate dehydratase small subunit: leuD.
(3) (2R,3S)-3-Isopropylmalate => 4-Methyl-2-oxopentanoate. (2R,3S)-3-Isopropylmalate + NAD+ <=> (2S)-2-Isopropyl-3-oxosuccinate + NADH + H+ (R04426, EC 1.1.1.85). Catalysed by 3-isopropylmalate dehydrogenase: leuB (VT03_12650). Then: 4-Methyl-2-oxopentanoate + CO2 <=> (2S)-2-Isopropyl-3-oxosuccinate (R01652). Non-enzymatic.

## Isoleucine biosynthesis, pyruvate => 2-oxobutanoate (module M00535, partly present)
(1) Pyruvate => (R)-2-Methylmalate. Reaction R07399. No gene is listed for this step.
(2) (R)-2-Methylmalate => 2-Methylmaleate. (R)-2-Methylmalate <=> 2-Methylmaleate + H2O (R03896, EC 4.2.1.35). Catalysed by 3-isopropylmalate/(R)-2-methylmalate dehydratase large subunit: leuC; 3-isopropylmalate/(R)-2-methylmalate dehydratase small subunit: leuD.
(3) 2-Methylmaleate => D-erythro-3-Methylmalate. 2-Methylmaleate + H2O <=> D-erythro-3-Methylmalate (R03898, EC 4.2.1.35). Catalysed by 3-isopropylmalate/(R)-2-methylmalate dehydratase large subunit: leuC; 3-isopropylmalate/(R)-2-methylmalate dehydratase small subunit: leuD.
(4) D-erythro-3-Methylmalate => 2-Oxobutanoate. 2-Oxobutanoate + CO2 + NADH + H+ <=> D-erythro-3-Methylmalate + NAD+ (R00994, EC 1.1.1.85). Catalysed by 3-isopropylmalate dehydrogenase: leuB.

## Further reactions
L-Aspartate => 4-Phospho-L-aspartate. ATP + L-Aspartate <=> ADP + 4-Phospho-L-aspartate (R00480, EC 2.7.2.4). Catalysed by aspartate kinase: lysC (VT03_28425).
4-Phospho-L-aspartate => L-Aspartate 4-semialdehyde. L-Aspartate 4-semialdehyde + Orthophosphate + NADP+ <=> 4-Phospho-L-aspartate + NADPH + H+ (R02291, EC 1.2.1.11). Catalysed by aspartate-semialdehyde dehydrogenase: asd (VT03_00050).
Links 2-Oxoglutarate + L-Phenylalanine and L-Glutamate + Phenylpyruvate. L-Phenylalanine + 2-Oxoglutarate <=> Phenylpyruvate + L-Glutamate (R00694, EC 2.6.1.1). Catalysed by aspartate aminotransferase: VT03_01640, patA_1 (VT03_02850).
Links 2-Oxoglutarate + L-Tyrosine and L-Glutamate + 3-(4-Hydroxyphenyl)pyruvate. L-Tyrosine + 2-Oxoglutarate <=> 3-(4-Hydroxyphenyl)pyruvate + L-Glutamate (R00734, EC 2.6.1.1). Catalysed by aspartate aminotransferase: VT03_01640, patA_1.
2-Oxoglutarate => Succinyl-CoA. 2-Oxoglutarate + CoA + NAD+ <=> Succinyl-CoA + CO2 + NADH + H+ (R08549, EC 1.2.1.105). Catalysed by 2-oxoglutarate dehydrogenase E1 component: sucA (VT03_30055); dihydrolipoyl dehydrogenase: lpd3 (VT03_02170), lpdA (VT03_16690); 2-oxoglutarate dehydrogenase E2 component (dihydrolipoamide succinyltransferase): sucB (VT03_02175).
2-Oxoadipate => Glutaryl-CoA. 2-Oxoadipate + CoA + NAD+ <=> Glutaryl-CoA + CO2 + NADH + H+ (R01933, EC 1.2.1.-). Catalysed by dihydrolipoyl dehydrogenase: lpd3, lpdA; 2-oxoglutarate dehydrogenase E2 component (dihydrolipoamide succinyltransferase): sucB.
2-Oxoadipate <=> L-2-Aminoadipate. L-2-Aminoadipate + 2-Oxoglutarate <=> 2-Oxoadipate + L-Glutamate (R01939, EC 2.6.1.39). Catalysed by 2-aminoadipate transaminase: lysN (VT03_11910).
Pyruvate => Acetyl-CoA. Pyruvate + CoA + NAD+ <=> Acetyl-CoA + CO2 + NADH + H+ (R00209, EC 1.2.1.104). Catalysed by pyruvate dehydrogenase E1 component: aceE (VT03_00555); dihydrolipoyl dehydrogenase: lpd3, lpdA; pyruvate dehydrogenase E2 component (dihydrolipoyllysine-residue acetyltransferase): aceF (VT03_03265).
(S)-2-Acetolactate => (R)-Acetoin. (S)-2-Acetolactate <=> (R)-Acetoin + CO2 (R02948, EC 4.1.1.5). Catalysed by acetolactate decarboxylase: alsD (VT03_10420).
3-Methyl-2-oxobutanoic acid => 2-Methylpropanoyl-CoA. 3-Methyl-2-oxobutanoic acid + CoA + NAD+ <=> 2-Methylpropanoyl-CoA + CO2 + NADH + H+ (R01210, EC 1.2.1.25). Catalysed by dihydrolipoyl dehydrogenase: lpd3, lpdA.
2-Oxobutanoate <=> (S)-2-Aminobutanoate. (S)-2-Aminobutanoate + 2-Oxoglutarate <=> 2-Oxobutanoate + L-Glutamate (R10991, EC 2.6.1.42). Catalysed by branched-chain amino acid aminotransferase: dat_1, ilvE.
(S)-3-Methyl-2-oxopentanoic acid => (S)-2-Methylbutanoyl-CoA. (S)-3-Methyl-2-oxopentanoic acid + CoA + NAD+ <=> (S)-2-Methylbutanoyl-CoA + CO2 + NADH + H+ (R03171, EC 1.2.1.25). Catalysed by dihydrolipoyl dehydrogenase: lpd3, lpdA.
Oxaloacetate <=> L-Aspartate. L-Aspartate + 2-Oxoglutarate <=> Oxaloacetate + L-Glutamate (R00355, EC 2.6.1.1). Catalysed by aspartate aminotransferase: VT03_01640, patA_1.
alpha-Isopropylmalate => (2R,3S)-3-Isopropylmalate. (2R,3S)-3-Isopropylmalate <=> alpha-Isopropylmalate (R10170, EC 4.2.1.33). Catalysed by 3-isopropylmalate/(R)-2-methylmalate dehydratase large subunit: leuC; 3-isopropylmalate/(R)-2-methylmalate dehydratase small subunit: leuD.
(2R,3S)-3-Isopropylmalate => 4-Methyl-2-oxopentanoate. (2R,3S)-3-Isopropylmalate + NAD+ <=> 4-Methyl-2-oxopentanoate + CO2 + NADH + H+ (R10052, EC 1.1.1.85). Catalysed by 3-isopropylmalate dehydrogenase: leuB.
4-Methyl-2-oxopentanoate <=> L-Leucine. L-Leucine + 2-Oxoglutarate <=> 4-Methyl-2-oxopentanoate + L-Glutamate (R01090, EC 2.6.1.42). Catalysed by branched-chain amino acid aminotransferase: dat_1, ilvE.
4-Methyl-2-oxopentanoate => 3-Methylbutanoyl-CoA. 4-Methyl-2-oxopentanoate + CoA + NAD+ <=> 3-Methylbutanoyl-CoA + CO2 + NADH + H+ (R01651, EC 1.2.1.25). Catalysed by dihydrolipoyl dehydrogenase: lpd3, lpdA.
L-Alanine <=> Pyruvate. L-Alanine + Glyoxylate <=> Pyruvate + Glycine (R00369, EC 2.6.1.44, 2.6.1.-). Catalysed by alanine-glyoxylate transaminase / serine-glyoxylate transaminase / serine-pyruvate transaminase: pucG (VT03_12840); 2-aminoadipate transaminase: lysN.
2-(2'-Methylthio)ethylmalic acid <=> 3-(2'-Methylthio)ethylmalic acid (R08620, EC 4.2.1.170). Catalysed by 3-isopropylmalate/(R)-2-methylmalate dehydratase large subunit: leuC.
Links 2-Oxo-5-methylthiopentanoic acid and Homomethionine. 2-Oxo-5-methylthiopentanoic acid + L-Amino acid <=> Homomethionine + 2-Oxo acid (R08622, EC 2.6.1.-). Catalysed by branched-chain amino acid aminotransferase: dat_1, ilvE.
2-(3'-Methylthio)propylmalic acid <=> 3-(3'-Methylthio)propylmalic acid (R08624, EC 4.2.1.170). Catalysed by 3-isopropylmalate/(R)-2-methylmalate dehydratase large subunit: leuC.
Links 2-Oxo-6-methylthiohexanoic acid and Dihomomethionine. 2-Oxo-6-methylthiohexanoic acid + L-Amino acid <=> Dihomomethionine + 2-Oxo acid (R08626, EC 2.6.1.-). Catalysed by branched-chain amino acid aminotransferase: dat_1, ilvE.
2-(4'-Methylthio)butylmalic acid <=> 3-(4'-Methylthio)butylmalic acid (R08628, EC 4.2.1.170). Catalysed by 3-isopropylmalate/(R)-2-methylmalate dehydratase large subunit: leuC.
2-(5'-Methylthio)pentylmalic acid <=> 3-(5'-Methylthio)pentylmalic acid (R08634, EC 4.2.1.170). Catalysed by 3-isopropylmalate/(R)-2-methylmalate dehydratase large subunit: leuC.
2-(6'-Methylthio)hexylmalic acid <=> 3-(6'-Methylthio)hexylmalic acid (R08641, EC 4.2.1.170). Catalysed by 3-isopropylmalate/(R)-2-methylmalate dehydratase large subunit: leuC.
2-(7'-Methylthio)heptylmalic acid <=> 3-(7'-Methylthio)heptylmalic acid (R08645, EC 4.2.1.170). Catalysed by 3-isopropylmalate/(R)-2-methylmalate dehydratase large subunit: leuC.

## Modules complete in this genome
Valine/isoleucine biosynthesis, pyruvate => valine / 2-oxobutanoate => isoleucine (M00019)
Ornithine biosynthesis, glutamate => ornithine (M00028)
Citrate cycle, first carbon oxidation, oxaloacetate => 2-oxoglutarate (M00010)
Citrate cycle, second carbon oxidation, 2-oxoglutarate => oxaloacetate (M00011)
Leucine biosynthesis, 2-oxoisovalerate => 2-oxoisocaproate (M00432)
Pyruvate oxidation, pyruvate => acetyl-CoA (M00307)
